Pathway: Metabolic pathways - Strix uralensis (Ural owl) (part 2 of 10)
KEGG pathway sura01100
Organism: Strix uralensis (Ural owl) (Eukaryotes > Animals > Birds > Strigiformes)
Genes are placed on KEGG's reference pathway by orthology. The organism may not use every step.
Only part of this genome's gene assignments is listed here.

Glycolysis (Embden-Meyerhof pathway), glucose => pyruvate (module M00001, complete in this genome)
6. D-Glyceraldehyde 3-phosphate <=> 3-Phospho-D-glyceroyl phosphate. D-Glyceraldehyde 3-phosphate + Orthophosphate + NAD+ <=> 3-Phospho-D-glyceroyl phosphate + NADH + H+ (R01061, EC 1.2.1.12). Catalysed by glyceraldehyde 3-phosphate dehydrogenase (phosphorylating): GAPDH (141936902).
7. 3-Phospho-D-glyceroyl phosphate <=> 3-Phospho-D-glycerate. ATP + 3-Phospho-D-glycerate <=> ADP + 3-Phospho-D-glyceroyl phosphate (R01512, EC 2.7.2.3). Catalysed by phosphoglycerate kinase: PGK1 (141949272).
8. 3-Phospho-D-glycerate <=> 2-Phospho-D-glycerate. 2-Phospho-D-glycerate <=> 3-Phospho-D-glycerate (R01518, EC 5.4.2.11). Catalysed by 2,3-bisphosphoglycerate-dependent phosphoglycerate mutase: PGAM1 (141946020); bisphosphoglycerate/phosphoglycerate mutase: BPGM (141944628).
9. 2-Phospho-D-glycerate <=> Phosphoenolpyruvate. 2-Phospho-D-glycerate <=> Phosphoenolpyruvate + H2O (R00658, EC 4.2.1.11). Catalysed by enolase 4: ENO4 (141946110).
10. Phosphoenolpyruvate <=> Pyruvate. ATP + Pyruvate <=> ADP + Phosphoenolpyruvate (R00200, EC 2.7.1.40). Catalysed by pyruvate kinase: PKM (141948037).

Lysine degradation, lysine => saccharopine => acetoacetyl-CoA (module M00032, complete in this genome)
1. L-Lysine <=> N6-(L-1,3-Dicarboxypropyl)-L-lysine. N6-(L-1,3-Dicarboxypropyl)-L-lysine + NADP+ + H2O <=> L-Lysine + 2-Oxoglutarate + NADPH + H+ (R00716, EC 1.5.1.8). Catalysed by alpha-aminoadipic semialdehyde synthase: AASS (141944094).
2. N6-(L-1,3-Dicarboxypropyl)-L-lysine <=> L-2-Aminoadipate 6-semialdehyde. N6-(L-1,3-Dicarboxypropyl)-L-lysine + NAD+ + H2O <=> L-Glutamate + L-2-Aminoadipate 6-semialdehyde + NADH + H+ (R02313, EC 1.5.1.9). Catalysed by alpha-aminoadipic semialdehyde synthase: AASS.
3. L-2-Aminoadipate 6-semialdehyde <=> L-2-Aminoadipate. L-2-Aminoadipate 6-semialdehyde + NAD+ + H2O <=> L-2-Aminoadipate + NADH + H+ (R03102, EC 1.2.1.31). Catalysed by aldehyde dehydrogenase family 7 member A1: ALDH7A1 (141937534). Alternatively: L-2-Aminoadipate 6-semialdehyde + NADP+ + H2O <=> L-2-Aminoadipate + NADPH + H+ (R03103, EC 1.2.1.31). Catalysed by aldehyde dehydrogenase family 7 member A1: ALDH7A1.
4. L-2-Aminoadipate <=> 2-Oxoadipate. L-2-Aminoadipate + 2-Oxoglutarate <=> 2-Oxoadipate + L-Glutamate (R01939, EC 2.6.1.39). Catalysed by kynurenine/2-aminoadipate aminotransferase: AADAT (141942692).
5. 2-Oxoadipate + Enzyme N6-(lipoyl)lysine => [Dihydrolipoyllysine-residue succinyltransferase] S-glutaryldihydrolipoyllysine. 2-Oxoadipate + Enzyme N6-(lipoyl)lysine <=> [Dihydrolipoyllysine-residue succinyltransferase] S-glutaryldihydrolipoyllysine + CO2 (R01940, EC 1.2.4.-). Catalysed by 2-oxoadipate dehydrogenase E1 component: DHTKD1 (141943958). Alternatively: 2-Oxoadipate + Thiamin diphosphate <=> 4-Carboxy-1-hydroxybutyryl-ThPP + CO2 (R13166, EC 1.2.4.-). Catalysed by 2-oxoadipate dehydrogenase E1 component: DHTKD1. Then: 4-Carboxy-1-hydroxybutyryl-ThPP + Enzyme N6-(lipoyl)lysine <=> [Dihydrolipoyllysine-residue succinyltransferase] S-glutaryldihydrolipoyllysine + Thiamin diphosphate (R13167, EC 1.2.4.-). Catalysed by 2-oxoadipate dehydrogenase E1 component: DHTKD1.
6. [Dihydrolipoyllysine-residue succinyltransferase] S-glutaryldihydrolipoyllysine => Glutaryl-CoA. Glutaryl-CoA + Enzyme N6-(dihydrolipoyl)lysine <=> CoA + [Dihydrolipoyllysine-residue succinyltransferase] S-glutaryldihydrolipoyllysine (R02571, EC 2.3.1.61). Catalysed by 2-oxoglutarate dehydrogenase E2 component (dihydrolipoamide succinyltransferase): DLST.
- Alternative to steps 5-6: 2-Oxoadipate <=> Glutaryl-CoA. 2-Oxoadipate + CoA + NAD+ <=> Glutaryl-CoA + CO2 + NADH + H+ (R01933, EC 1.2.1.-). Catalysed by dihydrolipoyl dehydrogenase: DLD; 2-oxoglutarate dehydrogenase E2 component (dihydrolipoamide succinyltransferase): DLST; 2-oxoadipate dehydrogenase E1 component: DHTKD1.
7. New starting compound: Enzyme N6-(dihydrolipoyl)lysine <=> Enzyme N6-(lipoyl)lysine. Reaction R07618 (DLD), as in step 6 of module M00009.
8. From the product of step 6: Glutaryl-CoA <=> Crotonoyl-CoA. Glutaryl-CoA + Electron-transferring flavoprotein <=> Crotonoyl-CoA + Reduced electron-transferring flavoprotein + CO2 (R02488, EC 1.3.8.6). Catalysed by glutaryl-CoA dehydrogenase: GCDH (141938612).
9. Crotonoyl-CoA <=> (S)-3-Hydroxybutanoyl-CoA. Reaction R03026 (ECHS1, EHHADH, HADHA), as in step 26 of module M00087.
10. (S)-3-Hydroxybutanoyl-CoA <=> Acetoacetyl-CoA. Reaction R01975 (HADH, EHHADH), as in step 27 of module M00087.

Gluconeogenesis, oxaloacetate => fructose-6P (module M00003, complete in this genome)
1. Oxaloacetate <=> Phosphoenolpyruvate. GTP + Oxaloacetate <=> GDP + Phosphoenolpyruvate + CO2 (R00431, EC 4.1.1.32). Catalysed by phosphoenolpyruvate carboxykinase (GTP): PCK1 (141951799). Alternatively: ITP + Oxaloacetate <=> IDP + Phosphoenolpyruvate + CO2 (R00726, EC 4.1.1.32). Catalysed by phosphoenolpyruvate carboxykinase (GTP): PCK1.
2. Phosphoenolpyruvate <=> 2-Phospho-D-glycerate. Reaction R00658 (ENO4), as in step 9 of module M00001.
3. 2-Phospho-D-glycerate <=> 3-Phospho-D-glycerate. Reaction R01518 (PGAM1, BPGM), as in step 8 of module M00001.
4. 3-Phospho-D-glycerate <=> 3-Phospho-D-glyceroyl phosphate. Reaction R01512 (PGK1), as in step 7 of module M00001.
5. 3-Phospho-D-glyceroyl phosphate <=> D-Glyceraldehyde 3-phosphate. Reaction R01061 (GAPDH), as in step 6 of module M00001.
6. D-Glyceraldehyde 3-phosphate <=> Glycerone phosphate. Reaction R01015 (TPI1), as in step 5 of module M00001.
7. Glycerone phosphate + D-Glyceraldehyde 3-phosphate <=> D-Fructose 1,6-bisphosphate. Reaction R01068 (ALDOB, ALDOA, ALDOC), as in step 4 of module M00001.
8. D-Fructose 1,6-bisphosphate <=> D-Fructose 6-phosphate. D-Fructose 1,6-bisphosphate + H2O <=> D-Fructose 6-phosphate + Orthophosphate (R00762, EC 3.1.3.11). Catalysed by fructose-1,6-bisphosphatase I: 141938087.

Adenine ribonucleotide degradation, AMP => Urate (module M00958, complete in this genome)
1. AMP <=> IMP. AMP + H2O <=> IMP + Ammonia (R00181, EC 3.5.4.6). Catalysed by AMP deaminase: AMPD3 (141950005), AMPD2 (141954334), AMPD1 (141954364).
2. IMP <=> Inosine. IMP + H2O <=> Inosine + Orthophosphate (R01126, EC 3.1.3.5). Catalysed by 5'-nucleotidase: 141935692, NT5C1B (141940521), NT5C2 (141946057), 141950067, NT5M (141950812), NT5C (141952224), NT5C1A (141954689); 5'-nucleotidase: NT5E (141940685).
3. From the substrate of step 1: AMP <=> Adenosine. AMP + H2O <=> Adenosine + Orthophosphate (R00183, EC 3.1.3.5). Catalysed by 5'-nucleotidase: 141935692, NT5C1B, NT5C2, 141950067, NT5M, NT5C, NT5C1A; 5'-nucleotidase: NT5E.
4. Adenosine <=> Inosine. Adenosine + H2O <=> Inosine + Ammonia (R01560, EC 3.5.4.4). Catalysed by adenosine deaminase: ADA (141951790); purine-nucleoside/S-methyl-5'-thioadenosine phosphorylase / adenosine deaminase: LACC1 (141939586).
5. Inosine <=> Hypoxanthine. Inosine + Orthophosphate <=> Hypoxanthine + alpha-D-Ribose 1-phosphate (R01863, EC 2.4.2.1). Catalysed by purine-nucleoside/S-methyl-5'-thioadenosine phosphorylase / adenosine deaminase: LACC1.
6. Hypoxanthine <=> Xanthine. Hypoxanthine + NAD+ + H2O <=> Xanthine + NADH + H+ (R01768, EC 1.17.1.4). Catalysed by xanthine dehydrogenase/oxidase: XDH (141941338). Alternatively: Hypoxanthine + Oxygen + H2O <=> Xanthine + Hydrogen peroxide (R01769, EC 1.17.3.2). Catalysed by xanthine dehydrogenase/oxidase: XDH.
7. Xanthine <=> Urate. Xanthine + NAD+ + H2O <=> Urate + NADH + H+ (R02103, EC 1.17.1.4). Catalysed by xanthine dehydrogenase/oxidase: XDH. Alternatively: Xanthine + H2O + Oxygen <=> Urate + Hydrogen peroxide (R02107, EC 1.17.3.2). Catalysed by xanthine dehydrogenase/oxidase: XDH.

Deoxyribonucleotide biosynthesis, ADP/GDP/CDP/UDP => dATP/dGTP/dCTP/dUTP (module M00053, complete in this genome)
1. ADP <=> dADP. dADP + Thioredoxin disulfide + H2O <=> Thioredoxin + ADP (R02017, EC 1.17.4.1). Catalysed by ribonucleoside-diphosphate reductase subunit M1: RRM1 (141939937); ribonucleoside-diphosphate reductase subunit M2: RRM2 (141941726), RRM2B (141950668).
2. dADP <=> dATP. ATP + dADP <=> ADP + dATP (R01137, EC 2.7.4.6). Catalysed by nucleoside-diphosphate kinase: NME4 (141950738).
3. New starting compound: GDP <=> dGDP. dGDP + Thioredoxin disulfide + H2O <=> GDP + Thioredoxin (R02019, EC 1.17.4.1). Catalysed by ribonucleoside-diphosphate reductase subunit M1: RRM1; ribonucleoside-diphosphate reductase subunit M2: RRM2, RRM2B.
4. dGDP <=> dGTP. ATP + dGDP <=> ADP + dGTP (R01857, EC 2.7.4.6). Catalysed by nucleoside-diphosphate kinase: NME4.
5. New starting compound: CDP <=> dCDP. dCDP + Thioredoxin disulfide + H2O <=> Thioredoxin + CDP (R02024, EC 1.17.4.1). Catalysed by ribonucleoside-diphosphate reductase subunit M1: RRM1; ribonucleoside-diphosphate reductase subunit M2: RRM2, RRM2B.
6. dCDP <=> dCTP. ATP + dCDP <=> ADP + dCTP (R02326, EC 2.7.4.6). Catalysed by nucleoside-diphosphate kinase: NME4.
7. New starting compound: UDP <=> dUDP. dUDP + Thioredoxin disulfide + H2O <=> Thioredoxin + UDP (R02018, EC 1.17.4.1). Catalysed by ribonucleoside-diphosphate reductase subunit M1: RRM1; ribonucleoside-diphosphate reductase subunit M2: RRM2, RRM2B.
8. dUDP <=> dUTP. ATP + dUDP <=> ADP + dUTP (R02331, EC 2.7.4.6). Catalysed by nucleoside-diphosphate kinase: NME4.

N-glycan biosynthesis, complex type (module M00075, complete in this genome)
1. (GlcNAc)3 (Man)5 (Asn)1 <=> (GlcNAc)3 (Man)3 (Asn)1. G00013 + 2 H2O <=> G00014 + 2 alpha-D-Mannose (R05984, EC 3.2.1.114). Catalysed by alpha-mannosidase II: MAN2A1 (141937402), MAN2A2 (141948208).
2. (GlcNAc)3 (Man)3 (Asn)1 <=> (GlcNAc)4 (Man)3 (Asn)1. UDP-N-acetyl-D-glucosamine + G00014 <=> UDP + G00015 (R05985, EC 2.4.1.143). Catalysed by alpha-1,6-mannosyl-glycoprotein beta-1,2-N-acetylglucosaminyltransferase: MGAT2 (141943616).
3. (GlcNAc)4 (Man)3 (Asn)1 <=> (GlcNAc)5 (Man)3 (Asn)1. UDP-N-acetyl-D-glucosamine + G00015 <=> UDP + G00019 (R05986, EC 2.4.1.144). Catalysed by beta-1,4-mannosyl-glycoprotein beta-1,4-N-acetylglucosaminyltransferase: MGAT3 (141944485).
4. From the product of step 2: (GlcNAc)4 (Man)3 (Asn)1 <=> (GlcNAc)5 (Man)3 (Asn)1. UDP-N-acetyl-D-glucosamine + G00015 <=> UDP + G00020 (R05987, EC 2.4.1.145). Catalysed by alpha-1,3-mannosylglycoprotein beta-1,4-N-acetylglucosaminyltransferase A/B: MGAT4A (141939383), MGAT4D (141942995), MGAT4B (141949564).
5. (GlcNAc)5 (Man)3 (Asn)1 <=> (GlcNAc)6 (Man)3 (Asn)1. UDP-N-acetyl-D-glucosamine + G00020 <=> UDP + G00021 (R05991, EC 2.4.1.155). Catalysed by alpha-1,3(6)-mannosylglycoprotein beta-1,6-N-acetyl-glucosaminyltransferase: MGAT5 (141945474); mannosyl alpha-1,6-glycoprotein beta-1,6-N-acetyl-glucosaminyltransferase, isozyme B: MGAT5B (141951983).
6. (GlcNAc)6 (Man)3 (Asn)1 <=> (GlcNAc)7 (Man)3 (Asn)1. UDP-N-acetyl-D-glucosamine + G00021 <=> UDP + G00022 (R05992, EC 2.4.1.201). Catalysed by alpha-1,3-mannosylglycoprotein beta-1,4-N-acetylglucosaminyltransferase C: MGAT4C (141943747).
7. From the product of step 2: (GlcNAc)4 (Man)3 (Asn)1 <=> Core fucose. GDP-L-fucose + G00015 <=> GDP + Core fucose (R05988, EC 2.4.1.68). Catalysed by glycoprotein 6-alpha-L-fucosyltransferase: FUT8 (141943075).
8. Core fucose <=> (Gal)2 (GlcNAc)4 (LFuc)1 (Man)3 (Asn)1. 2 UDP-D-galactose + Core fucose <=> 2 UDP + G00017 (R05989, EC 2.4.1.38). Catalysed by beta-1,4-galactosyltransferase 1: B4GALT1 (141938200); beta-1,4-galactosyltransferase 2: B4GALT2 (141946453); beta-1,4-galactosyltransferase 3: 141936273, B4GALT3 (141936487).
9. (Gal)2 (GlcNAc)4 (LFuc)1 (Man)3 (Asn)1 <=> DS 3. Reaction R05990.

Heparan sulfate degradation (module M00078, complete in this genome)
1. Heparan sulfate <=> (GlcA)2 (GlcN)1 (GlcNAc)1 (LIdoA)1 (S)4. Heparan sulfate + H2O <=> Heparan sulfate + G13034 (R07811, EC 3.2.1.166). Catalysed by heparanase: HPSE (141943019).
2. (GlcA)2 (GlcN)1 (GlcNAc)1 (LIdoA)1 (S)4 <=> (GlcA)2 (GlcN)1 (GlcNAc)1 (LIdoA)1 (S)3. G13034 + H2O <=> G13035 + Sulfate (R07812, EC 3.1.6.13). Catalysed by iduronate 2-sulfatase: IDS (141949248).
3. (GlcA)2 (GlcN)1 (GlcNAc)1 (LIdoA)1 (S)3 <=> (GlcA)2 (GlcN)1 (GlcNAc)1 (S)3. G13035 + H2O <=> G13036 + L-Iduronic acid (R07813, EC 3.2.1.76). Catalysed by L-iduronidase: IDUA (141937445).
4. (GlcA)2 (GlcN)1 (GlcNAc)1 (S)3 <=> (GlcA)2 (GlcN)1 (GlcNAc)1 (S)2. G13036 + H2O <=> G13037 + Sulfate (R07814, EC 3.10.1.1). Catalysed by N-sulfoglucosamine sulfohydrolase: SGSH (141952278).
5. (GlcA)2 (GlcN)1 (GlcNAc)1 (S)2 <=> (GlcA)2 (GlcNAc)2 (S)2. Acetyl-CoA + G13037 <=> CoA + G13038 (R07815, EC 2.3.1.78). Catalysed by heparan-alpha-glucosaminide N-acetyltransferase: HGSNAT (141942869).
6. (GlcA)2 (GlcNAc)2 (S)2 <=> (GlcA)2 (GlcNAc)1 (S)2. G13038 + H2O <=> G13039 + N-Acetyl-D-glucosamine (R07816, EC 3.2.1.50). Catalysed by alpha-N-acetylglucosaminidase: NAGLU (141953409).
7. (GlcA)2 (GlcNAc)1 (S)2 <=> (GlcA)2 (GlcNAc)1 (S)1. Reaction R07817.
8. (GlcA)2 (GlcNAc)1 (S)1 <=> (GlcA)1 (GlcNAc)1 (S)1. G13040 + H2O <=> G09660 + D-Glucuronate (R07818, EC 3.2.1.31). Catalysed by beta-glucuronidase: GUSB (141952635).
9. (GlcA)1 (GlcNAc)1 (S)1 <=> (GlcA)1 (GlcNAc)1. G09660 + H2O <=> G02632 + Sulfate (R07819, EC 3.1.6.14). Catalysed by N-acetylglucosamine-6-sulfatase: GNS (141944239).

beta-Oxidation, peroxisome, VLCFA (module M00861, complete in this genome)
1. (6Z,9Z,12Z,15Z,18Z,21Z)-Tetracosahexaenoyl-CoA => (2E,6Z,9Z,12Z,15Z,18Z,21Z)-Tetracosaheptaenoyl-CoA. (6Z,9Z,12Z,15Z,18Z,21Z)-Tetracosahexaenoyl-CoA + Oxygen <=> (2E,6Z,9Z,12Z,15Z,18Z,21Z)-Tetracosaheptaenoyl-CoA + Hydrogen peroxide (R07934, EC 1.3.3.6). Catalysed by acyl-CoA oxidase: ACOX3, ACOX1.
2. (2E,6Z,9Z,12Z,15Z,18Z,21Z)-Tetracosaheptaenoyl-CoA => (3R,6Z,9Z,12Z,15Z,18Z,21Z)-3-Hydroxytetracosahexaenoyl-CoA. (3R,6Z,9Z,12Z,15Z,18Z,21Z)-3-Hydroxytetracosahexaenoyl-CoA <=> (2E,6Z,9Z,12Z,15Z,18Z,21Z)-Tetracosaheptaenoyl-CoA + H2O (R07935, EC 4.2.1.119). Catalysed by (3R)-3-hydroxyacyl-CoA dehydrogenase / 3a,7a,12a-trihydroxy-5b-cholest-24-enoyl-CoA hydratase / enoyl-CoA hydratase 2: HSD17B4 (141938427).
3. (3R,6Z,9Z,12Z,15Z,18Z,21Z)-3-Hydroxytetracosahexaenoyl-CoA => (6Z,9Z,12Z,15Z,18Z,21Z)-3-Oxotetracosahexaenoyl-CoA. (3R,6Z,9Z,12Z,15Z,18Z,21Z)-3-Hydroxytetracosahexaenoyl-CoA + NAD+ <=> (6Z,9Z,12Z,15Z,18Z,21Z)-3-Oxotetracosahexaenoyl-CoA + NADH + H+ (R07936, EC 1.1.1.-). Catalysed by (3R)-3-hydroxyacyl-CoA dehydrogenase / 3a,7a,12a-trihydroxy-5b-cholest-24-enoyl-CoA hydratase / enoyl-CoA hydratase 2: HSD17B4.
4. (6Z,9Z,12Z,15Z,18Z,21Z)-3-Oxotetracosahexaenoyl-CoA => (4Z,7Z,10Z,13Z,16Z,19Z)-Docosahexaenoyl-CoA. (4Z,7Z,10Z,13Z,16Z,19Z)-Docosahexaenoyl-CoA + Acetyl-CoA <=> CoA + (6Z,9Z,12Z,15Z,18Z,21Z)-3-Oxotetracosahexaenoyl-CoA (R07937, EC 2.3.1.16, 2.3.1.176). Catalysed by acetyl-CoA acyltransferase 1: ACAA1; sterol carrier protein 2: SCP2 (141946370).
5. New starting compound: (6Z,9Z,12Z,15Z,18Z)-Tetracosapentaenoyl-CoA => (2E,6Z,9Z,12Z,15Z,18Z)-Tetracosahexaenoyl-CoA. (6Z,9Z,12Z,15Z,18Z)-Tetracosapentaenoyl-CoA + Oxygen <=> (2E,6Z,9Z,12Z,15Z,18Z)-Tetracosahexaenoyl-CoA + Hydrogen peroxide (R07950, EC 1.3.3.6). Catalysed by acyl-CoA oxidase: ACOX3, ACOX1.
6. (2E,6Z,9Z,12Z,15Z,18Z)-Tetracosahexaenoyl-CoA => (3R,6Z,9Z,12Z,15Z,18Z)-3-Hydroxytetracosapentaenoyl-CoA. (3R,6Z,9Z,12Z,15Z,18Z)-3-Hydroxytetracosapentaenoyl-CoA <=> (2E,6Z,9Z,12Z,15Z,18Z)-Tetracosahexaenoyl-CoA + H2O (R07951, EC 4.2.1.119). Catalysed by (3R)-3-hydroxyacyl-CoA dehydrogenase / 3a,7a,12a-trihydroxy-5b-cholest-24-enoyl-CoA hydratase / enoyl-CoA hydratase 2: HSD17B4.
7. (3R,6Z,9Z,12Z,15Z,18Z)-3-Hydroxytetracosapentaenoyl-CoA => (6Z,9Z,12Z,15Z,18Z)-3-Oxotetracosapentaenoyl-CoA. (3R,6Z,9Z,12Z,15Z,18Z)-3-Hydroxytetracosapentaenoyl-CoA + NAD+ <=> (6Z,9Z,12Z,15Z,18Z)-3-Oxotetracosapentaenoyl-CoA + NADH + H+ (R07952, EC 1.1.1.-). Catalysed by (3R)-3-hydroxyacyl-CoA dehydrogenase / 3a,7a,12a-trihydroxy-5b-cholest-24-enoyl-CoA hydratase / enoyl-CoA hydratase 2: HSD17B4.
8. (6Z,9Z,12Z,15Z,18Z)-3-Oxotetracosapentaenoyl-CoA => (4Z,7Z,10Z,13Z,16Z)-Docosapentaenoyl-CoA. (4Z,7Z,10Z,13Z,16Z)-Docosapentaenoyl-CoA + Acetyl-CoA <=> CoA + (6Z,9Z,12Z,15Z,18Z)-3-Oxotetracosapentaenoyl-CoA (R07953, EC 2.3.1.16, 2.3.1.176). Catalysed by acetyl-CoA acyltransferase 1: ACAA1; sterol carrier protein 2: SCP2.

beta-Oxidation, peroxisome, tri/dihydroxycholestanoyl-CoA => choloyl/chenodeoxycholoyl-CoA (module M00862, complete in this genome)
1. (25S)-3alpha,7alpha,12alpha-Trihydroxy-5beta-cholestan-26-oyl-CoA <=> (24E)-3alpha,7alpha,12alpha-Trihydroxy-5beta-cholest-24-enoyl-CoA. (25S)-3alpha,7alpha,12alpha-Trihydroxy-5beta-cholestan-26-oyl-CoA + Acceptor <=> (24E)-3alpha,7alpha,12alpha-Trihydroxy-5beta-cholest-24-enoyl-CoA + Reduced acceptor (R08735, EC 1.17.99.3). Catalysed by 3alpha,7alpha,12alpha-trihydroxy-5beta-cholestanoyl-CoA 24-hydroxylase: ACOX2 (141947719).
2. (24E)-3alpha,7alpha,12alpha-Trihydroxy-5beta-cholest-24-enoyl-CoA <=> (24R,25R)-3alpha,7alpha,12alpha,24-Tetrahydroxy-5beta-cholestanoyl-CoA. (24R,25R)-3alpha,7alpha,12alpha,24-Tetrahydroxy-5beta-cholestanoyl-CoA <=> (24E)-3alpha,7alpha,12alpha-Trihydroxy-5beta-cholest-24-enoyl-CoA + H2O (R04813, EC 4.2.1.107). Catalysed by (3R)-3-hydroxyacyl-CoA dehydrogenase / 3a,7a,12a-trihydroxy-5b-cholest-24-enoyl-CoA hydratase / enoyl-CoA hydratase 2: HSD17B4.
3. (24R,25R)-3alpha,7alpha,12alpha,24-Tetrahydroxy-5beta-cholestanoyl-CoA <=> 3alpha,7alpha,12alpha-Trihydroxy-5beta-24-oxocholestanoyl-CoA. (24R,25R)-3alpha,7alpha,12alpha,24-Tetrahydroxy-5beta-cholestanoyl-CoA + NAD+ <=> 3alpha,7alpha,12alpha-Trihydroxy-5beta-24-oxocholestanoyl-CoA + NADH + H+ (R04812, EC 1.1.1.-). Catalysed by (3R)-3-hydroxyacyl-CoA dehydrogenase / 3a,7a,12a-trihydroxy-5b-cholest-24-enoyl-CoA hydratase / enoyl-CoA hydratase 2: HSD17B4.
4. 3alpha,7alpha,12alpha-Trihydroxy-5beta-24-oxocholestanoyl-CoA <=> Choloyl-CoA. Propanoyl-CoA + Choloyl-CoA <=> CoA + 3alpha,7alpha,12alpha-Trihydroxy-5beta-24-oxocholestanoyl-CoA (R03719, EC 2.3.1.176). Catalysed by sterol carrier protein 2: SCP2.
5. New starting compound: (25S)-3alpha,7alpha-Dihydroxy-5beta-cholestanoyl-CoA <=> (24E)-3alpha,7alpha-Dihydroxy-5beta-cholest-24-enoyl-CoA. (25S)-3alpha,7alpha-Dihydroxy-5beta-cholestanoyl-CoA + Acceptor <=> (24E)-3alpha,7alpha-Dihydroxy-5beta-cholest-24-enoyl-CoA + Reduced acceptor (R08740, EC 1.17.99.3). Catalysed by 3alpha,7alpha,12alpha-trihydroxy-5beta-cholestanoyl-CoA 24-hydroxylase: ACOX2.
6. (24E)-3alpha,7alpha-Dihydroxy-5beta-cholest-24-enoyl-CoA <=> (24R,25R)-3alpha,7alpha,24-Trihydroxy-5beta-cholestanoyl-CoA. (24E)-3alpha,7alpha-Dihydroxy-5beta-cholest-24-enoyl-CoA + H2O <=> (24R,25R)-3alpha,7alpha,24-Trihydroxy-5beta-cholestanoyl-CoA (R04809, EC 4.2.1.107). Catalysed by (3R)-3-hydroxyacyl-CoA dehydrogenase / 3a,7a,12a-trihydroxy-5b-cholest-24-enoyl-CoA hydratase / enoyl-CoA hydratase 2: HSD17B4.
7. (24R,25R)-3alpha,7alpha,24-Trihydroxy-5beta-cholestanoyl-CoA <=> 3alpha,7alpha-Dihydroxy-5beta-24-oxocholestanoyl-CoA. (24R,25R)-3alpha,7alpha,24-Trihydroxy-5beta-cholestanoyl-CoA + NAD+ <=> 3alpha,7alpha-Dihydroxy-5beta-24-oxocholestanoyl-CoA + NADH + H+ (R04810, EC 1.1.1.-). Catalysed by (3R)-3-hydroxyacyl-CoA dehydrogenase / 3a,7a,12a-trihydroxy-5b-cholest-24-enoyl-CoA hydratase / enoyl-CoA hydratase 2: HSD17B4.
8. 3alpha,7alpha-Dihydroxy-5beta-24-oxocholestanoyl-CoA <=> Chenodeoxycholoyl-CoA. Propanoyl-CoA + Chenodeoxycholoyl-CoA <=> CoA + 3alpha,7alpha-Dihydroxy-5beta-24-oxocholestanoyl-CoA (R04811, EC 2.3.1.176). Catalysed by sterol carrier protein 2: SCP2.

Glucuronate pathway (uronate pathway) (module M00014, complete in this genome)
1. UDP-glucose <=> UDP-glucuronate. UDP-glucose + H2O + 2 NAD+ <=> UDP-glucuronate + 2 NADH + 2 H+ (R00286, EC 1.1.1.22). Catalysed by UDPglucose 6-dehydrogenase: UGDH (141942550).
2. UDP-glucuronate <=> beta-D-Glucuronoside. UDP-glucuronate + ROH <=> UDP + beta-D-Glucuronoside (R01383, EC 2.4.1.17). Catalysed by glucuronosyltransferase: 141942873.
3. beta-D-Glucuronoside <=> D-Glucuronate. H2O + beta-D-Glucuronoside <=> D-Glucuronate + Alcohol (R01478, EC 3.2.1.31). Catalysed by beta-glucuronidase: GUSB; klotho: KL (141939668).
4. D-Glucuronate <=> L-Gulonate. L-Gulonate + NADP+ <=> D-Glucuronate + NADPH + H+ (R01481, EC 1.1.1.2). Catalysed by alcohol dehydrogenase (NADP+): AKR1A1 (141946429).
5. L-Gulonate <=> 3-Dehydro-L-gulonate. L-Gulonate + NAD+ <=> 3-Dehydro-L-gulonate + NADH + H+ (R02640, EC 1.1.1.45). Catalysed by L-gulonate 3-dehydrogenase: CRYL1 (141939738).
6. 3-Dehydro-L-gulonate <=> L-Xylulose. Reaction R01905.
7. L-Xylulose <=> Xylitol. Reaction R01904.
8. Xylitol <=> D-Xylulose. Xylitol + NAD+ <=> D-Xylulose + NADH + H+ (R01896, EC 1.1.1.14). Catalysed by L-iditol 2-dehydrogenase: SORD (141948322).
9. D-Xylulose <=> D-Xylulose 5-phosphate. ATP + D-Xylulose <=> ADP + D-Xylulose 5-phosphate (R01639, EC 2.7.1.17). Catalysed by xylulokinase: XYLB (141943618).

C5 isoprenoid biosynthesis, mevalonate pathway (module M00095, complete in this genome)
1. Acetyl-CoA <=> Acetoacetyl-CoA. Reaction R00238 (ACAT1, ACAT2, ACAA2, HADHB, ACAA1), as in step 28 of module M00087.
2. Acetoacetyl-CoA + Acetyl-CoA <=> (S)-3-Hydroxy-3-methylglutaryl-CoA. (S)-3-Hydroxy-3-methylglutaryl-CoA + CoA <=> Acetyl-CoA + H2O + Acetoacetyl-CoA (R01978, EC 2.3.3.10). Catalysed by hydroxymethylglutaryl-CoA synthase: HMGCS1 (141938198), HMGCS2 (141946845).
3. (S)-3-Hydroxy-3-methylglutaryl-CoA <=> (R)-Mevalonate. (R)-Mevalonate + CoA + 2 NADP+ <=> (S)-3-Hydroxy-3-methylglutaryl-CoA + 2 NADPH + 2 H+ (R02082, EC 1.1.1.34). Catalysed by hydroxymethylglutaryl-CoA reductase (NADPH): HMGCR (141938315).
4. (R)-Mevalonate <=> (R)-5-Phosphomevalonate. ATP + (R)-Mevalonate <=> ADP + (R)-5-Phosphomevalonate (R02245, EC 2.7.1.36). Catalysed by mevalonate kinase: MVK (141951457).
5. (R)-5-Phosphomevalonate <=> (R)-5-Diphosphomevalonate. ATP + (R)-5-Phosphomevalonate <=> ADP + (R)-5-Diphosphomevalonate (R03245, EC 2.7.4.2). Catalysed by phosphomevalonate kinase: PMVK (141936258).
6. (R)-5-Diphosphomevalonate <=> Isopentenyl diphosphate. ATP + (R)-5-Diphosphomevalonate <=> ADP + Orthophosphate + Isopentenyl diphosphate + CO2 (R01121, EC 4.1.1.33). Catalysed by diphosphomevalonate decarboxylase: MVD (141948581).
7. Isopentenyl diphosphate <=> Dimethylallyl diphosphate (R01123, EC 5.3.3.2). Catalysed by isopentenyl-diphosphate Delta-isomerase: 141943266.

Heme biosynthesis, animals and fungi, glycine => heme (module M00868, complete in this genome)
1. Glycine <=> 5-Aminolevulinate. Succinyl-CoA + Glycine <=> 5-Aminolevulinate + CoA + CO2 (R00830, EC 2.3.1.37). Catalysed by 5-aminolevulinate synthase: ALAS1 (141947856).
2. 5-Aminolevulinate <=> Porphobilinogen. 2 5-Aminolevulinate <=> Porphobilinogen + 2 H2O (R00036, EC 4.2.1.24). Catalysed by porphobilinogen synthase: ALAD (141953002).
3. Porphobilinogen <=> Hydroxymethylbilane. 4 Porphobilinogen + H2O <=> Hydroxymethylbilane + 4 Ammonia (R00084, EC 2.5.1.61). Catalysed by hydroxymethylbilane synthase: HMBS (141954894).
4. Hydroxymethylbilane <=> Uroporphyrinogen III. Hydroxymethylbilane <=> Uroporphyrinogen III + H2O (R03165, EC 4.2.1.75). Catalysed by uroporphyrinogen-III synthase: UROS (141946168).
5. Uroporphyrinogen III <=> Coproporphyrinogen III. Uroporphyrinogen III <=> Coproporphyrinogen III + 4 CO2 (R03197, EC 4.1.1.37). Catalysed by uroporphyrinogen decarboxylase: UROD (141946440).
6. Coproporphyrinogen III <=> Protoporphyrinogen IX. Coproporphyrinogen III + Oxygen <=> Protoporphyrinogen IX + 2 CO2 + 2 H2O (R03220, EC 1.3.3.3). Catalysed by coproporphyrinogen III oxidase: CPOX (141935699).
7. Protoporphyrinogen IX <=> Protoporphyrin. Reaction R03222.
8. Protoporphyrin <=> Heme. Protoporphyrin + Fe2+ <=> Heme + 2 H+ (R00310, EC 4.98.1.1). Catalysed by protoporphyrin/coproporphyrin ferrochelatase: FECH (141938161).

Steroid hormone biosynthesis, cholesterol => pregnenolone => progesterone (module M00107, complete in this genome)
1. Cholesterol <=> 20alpha-Hydroxycholesterol. Cholesterol + Oxygen + 2 H+ + 2 Reduced adrenal ferredoxin <=> 20alpha-Hydroxycholesterol + H2O + 2 Oxidized adrenal ferredoxin (R01454, EC 1.14.15.6). Catalysed by cholesterol monooxygenase (side-chain-cleaving): CYP11A1 (141948260).
2. 20alpha-Hydroxycholesterol <=> 20alpha,22beta-Dihydroxycholesterol. 20alpha-Hydroxycholesterol + Oxygen + 2 Reduced adrenal ferredoxin + 2 H+ <=> 20alpha,22beta-Dihydroxycholesterol + H2O + 2 Oxidized adrenal ferredoxin (R04854, EC 1.14.15.6). Catalysed by cholesterol monooxygenase (side-chain-cleaving): CYP11A1.
3. From the substrate of step 1: Cholesterol <=> 22(R)-Hydroxycholesterol. Cholesterol + Oxygen + 2 Reduced adrenal ferredoxin + 2 H+ <=> 22(R)-Hydroxycholesterol + H2O + 2 Oxidized adrenal ferredoxin (R02723, EC 1.14.15.6). Catalysed by cholesterol monooxygenase (side-chain-cleaving): CYP11A1.
4. 22(R)-Hydroxycholesterol <=> 20alpha,22beta-Dihydroxycholesterol. 22(R)-Hydroxycholesterol + Oxygen + 2 Reduced adrenal ferredoxin + 2 H+ <=> 20alpha,22beta-Dihydroxycholesterol + H2O + 2 Oxidized adrenal ferredoxin (R04855, EC 1.14.15.6). Catalysed by cholesterol monooxygenase (side-chain-cleaving): CYP11A1.
5. 20alpha,22beta-Dihydroxycholesterol <=> Pregnenolone. 20alpha,22beta-Dihydroxycholesterol + Oxygen + 2 Reduced adrenal ferredoxin + 2 H+ <=> 4-Methylpentanal + Pregnenolone + 2 H2O + 2 Oxidized adrenal ferredoxin (R03933, EC 1.14.15.6). Catalysed by cholesterol monooxygenase (side-chain-cleaving): CYP11A1.
6. Pregnenolone <=> Progesterone. Pregnenolone + NAD+ <=> Progesterone + NADH + H+ (R02216, EC 1.1.1.145, 5.3.3.1). Catalysed by 3beta-hydroxy-Delta5-steroid dehydrogenase / steroid Delta-isomerase: 141940070.

Ubiquinone biosynthesis, eukaryotes, 4-hydroxybenzoate + polyprenyl-PP => ubiquinone (module M00128, complete in this genome)
1. 4-Hydroxybenzoate + all-trans-Polyprenyl diphosphate <=> 4-Hydroxy-3-polyprenylbenzoate. all-trans-Polyprenyl diphosphate + 4-Hydroxybenzoate <=> 4-Hydroxy-3-polyprenylbenzoate + Diphosphate (R05000, EC 2.5.1.39). Catalysed by 4-hydroxybenzoate polyprenyltransferase: COQ2 (141943018).
2. 4-Hydroxy-3-polyprenylbenzoate <=> 3,4-Dihydroxy-5-polyprenylbenzoate. Reaction R08770.
3. 3,4-Dihydroxy-5-polyprenylbenzoate <=> 3-Methoxy-4-hydroxy-5-polyprenylbenzoate. 3,4-Dihydroxy-5-polyprenylbenzoate + S-Adenosyl-L-methionine <=> 3-Methoxy-4-hydroxy-5-polyprenylbenzoate + S-Adenosyl-L-homocysteine (R08771, EC 2.1.1.114). Catalysed by polyprenyldihydroxybenzoate methyltransferase / 3-demethylubiquinol 3-O-methyltransferase: COQ3 (141940733).
4. 3-Methoxy-4-hydroxy-5-polyprenylbenzoate <=> 2-Polyprenyl-6-methoxyphenol. 3-Methoxy-4-hydroxy-5-polyprenylbenzoate <=> 2-Polyprenyl-6-methoxyphenol + CO2 (R08772, EC 4.1.1.130). Catalysed by 4-hydroxy-3-methoxy-5-polyprenylbenzoate decarboxylase: COQ4 (141952899).
5. 2-Polyprenyl-6-methoxyphenol <=> 2-Methoxy-6-all-trans-polyprenyl-1,4-benzoquinol. Reaction R13426.
6. 2-Methoxy-6-all-trans-polyprenyl-1,4-benzoquinol <=> 5-Methoxy-2-methyl-3-(all-trans-polyprenyl)benzene-1,4-diol. S-Adenosyl-L-methionine + 2-Methoxy-6-all-trans-polyprenyl-1,4-benzoquinol <=> S-Adenosyl-L-homocysteine + 5-Methoxy-2-methyl-3-(all-trans-polyprenyl)benzene-1,4-diol (R09737, EC 2.1.1.201). Catalysed by 2-methoxy-6-polyprenyl-1,4-benzoquinol methylase: COQ5 (141951050).
7. 5-Methoxy-2-methyl-3-(all-trans-polyprenyl)benzene-1,4-diol => 2-Polyprenyl-3-methyl-6-methoxy-1,4-benzoquinone. Reaction R13456.
8. 2-Polyprenyl-3-methyl-6-methoxy-1,4-benzoquinone <=> 2-Polyprenyl-3-methyl-5-hydroxy-6-methoxy-1,4-benzoquinone. 2-Polyprenyl-3-methyl-6-methoxy-1,4-benzoquinone + NADH + Oxygen <=> 2-Polyprenyl-3-methyl-5-hydroxy-6-methoxy-1,4-benzoquinone + NAD+ + H2O (R13408, EC 1.14.13.253). Catalysed by 3-demethoxyubiquinone 3-hydroxylase (NADH): COQ7 (141950672).
9. 2-Polyprenyl-3-methyl-5-hydroxy-6-methoxy-1,4-benzoquinone <=> Ubiquinone. 2-Polyprenyl-3-methyl-5-hydroxy-6-methoxy-1,4-benzoquinone + S-Adenosyl-L-methionine <=> Ubiquinone + S-Adenosyl-L-homocysteine (R08781, EC 2.1.1.64). Catalysed by polyprenyldihydroxybenzoate methyltransferase / 3-demethylubiquinol 3-O-methyltransferase: COQ3.

Ascorbate biosynthesis, animals, glucose-1P => ascorbate (module M00129, complete in this genome)
1. D-Glucose 1-phosphate <=> UDP-glucose. UTP + D-Glucose 1-phosphate <=> Diphosphate + UDP-glucose (R00289, EC 2.7.7.9). Catalysed by UTP--glucose-1-phosphate uridylyltransferase: UGP2 (141941484).
2. UDP-glucose <=> UDP-glucuronate. Reaction R00286 (UGDH), as in step 1 of module M00014.
3. UDP-glucuronate <=> beta-D-Glucuronoside. Reaction R01383 (141942873), as in step 2 of module M00014.
4. beta-D-Glucuronoside <=> D-Glucuronate. Reaction R01478 (GUSB, KL), as in step 3 of module M00014.
5. D-Glucuronate <=> L-Gulonate. Reaction R01481 (AKR1A1), as in step 4 of module M00014.
6. L-Gulonate <=> L-Gulono-1,4-lactone. Reaction R02933.
7. L-Gulono-1,4-lactone => Ascorbate. L-Gulono-1,4-lactone + Oxygen <=> L-xylo-Hexulonolactone + Hydrogen peroxide (R03184, EC 1.1.3.8). Catalysed by L-gulonolactone oxidase: 141941677. Then: Ascorbate <=> L-xylo-Hexulonolactone (R00647). Non-enzymatic. Alternatively: L-Gulono-1,4-lactone + Oxygen <=> Ascorbate + Hydrogen peroxide (R10053, EC 1.1.3.8). Catalysed by L-gulonolactone oxidase: 141941677.

Pyrimidine degradation, uracil => beta-alanine, thymine => 3-aminoisobutanoate (module M00046, complete in this genome)
1. Uracil <=> 5,6-Dihydrouracil. 5,6-Dihydrouracil + NADP+ <=> Uracil + NADPH + H+ (R00978, EC 1.3.1.2). Catalysed by dihydropyrimidine dehydrogenase (NADP+): DPYD (141946836).
2. 5,6-Dihydrouracil <=> 3-Ureidopropionate. 5,6-Dihydrouracil + H2O <=> 3-Ureidopropionate (R02269, EC 3.5.2.2). Catalysed by dihydropyrimidinase: DPYS (141954636).
3. 3-Ureidopropionate <=> beta-Alanine. 3-Ureidopropionate + H2O <=> beta-Alanine + CO2 + Ammonia (R00905, EC 3.5.1.6). Catalysed by beta-ureidopropionase: UPB1 (141951396).
4. New starting compound: Thymine <=> (R)-5,6-Dihydrothymine. (R)-5,6-Dihydrothymine + NADP+ <=> Thymine + NADPH + H+ (R01415, EC 1.3.1.2). Catalysed by dihydropyrimidine dehydrogenase (NADP+): DPYD.
5. (R)-5,6-Dihydrothymine <=> (R)-3-Ureidoisobutyrate. (R)-5,6-Dihydrothymine + H2O <=> (R)-3-Ureidoisobutyrate (R03055, EC 3.5.2.2). Catalysed by dihydropyrimidinase: DPYS.
6. (R)-3-Ureidoisobutyrate <=> (R)-3-Amino-2-methylpropanoate. (R)-3-Ureidoisobutyrate + H2O <=> (R)-3-Amino-2-methylpropanoate + CO2 + Ammonia (R04666, EC 3.5.1.6). Catalysed by beta-ureidopropionase: UPB1.

Tetrahydrobiopterin biosynthesis, GTP => BH4 (module M00842, complete in this genome)
1. GTP <=> Formamidopyrimidine nucleoside triphosphate. GTP + H2O <=> Formamidopyrimidine nucleoside triphosphate (R00428, EC 3.5.4.16). Catalysed by GTP cyclohydrolase IA: GCH1 (141943576).
2. Formamidopyrimidine nucleoside triphosphate <=> 2,5-Diaminopyrimidine nucleoside triphosphate. Formamidopyrimidine nucleoside triphosphate + H2O <=> 2,5-Diaminopyrimidine nucleoside triphosphate + Formate (R05046, EC 3.5.4.16). Catalysed by GTP cyclohydrolase IA: GCH1.
3. 2,5-Diaminopyrimidine nucleoside triphosphate <=> 2,5-Diamino-6-(5'-triphosphoryl-3',4'-trihydroxy-2'-oxopentyl)-amino-4-oxopyrimidine (R05048, EC 3.5.4.16). Catalysed by GTP cyclohydrolase IA: GCH1.
4. 2,5-Diamino-6-(5'-triphosphoryl-3',4'-trihydroxy-2'-oxopentyl)-amino-4-oxopyrimidine <=> 7,8-Dihydroneopterin 3'-triphosphate. 7,8-Dihydroneopterin 3'-triphosphate + H2O <=> 2,5-Diamino-6-(5'-triphosphoryl-3',4'-trihydroxy-2'-oxopentyl)-amino-4-oxopyrimidine (R04639, EC 3.5.4.16). Catalysed by GTP cyclohydrolase IA: GCH1.
5. 7,8-Dihydroneopterin 3'-triphosphate <=> 6-Pyruvoyltetrahydropterin. 7,8-Dihydroneopterin 3'-triphosphate <=> 6-Pyruvoyltetrahydropterin + Triphosphate (R04286, EC 4.2.3.12). Catalysed by 6-pyruvoyltetrahydropterin/6-carboxytetrahydropterin synthase: PTS (141935156).
6. 6-Pyruvoyltetrahydropterin <=> Tetrahydrobiopterin. Tetrahydrobiopterin + 2 NADP+ <=> 6-Pyruvoyltetrahydropterin + 2 NADPH + 2 H+ (R08208, EC 1.1.1.153). Catalysed by sepiapterin reductase: SPR (141942356).

Pyrimidine ribonucleotide biosynthesis, UMP => UDP/UTP,CDP/CTP (module M00052, complete in this genome)
1. UMP <=> UDP. ATP + UMP <=> ADP + UDP (R00158, EC 2.7.4.14). Catalysed by UMP-CMP kinase: CMPK1 (141946400).
2. UDP <=> UTP. ATP + UDP <=> ADP + UTP (R00156, EC 2.7.4.6). Catalysed by nucleoside-diphosphate kinase: NME4.
3. UTP <=> CTP. ATP + UTP + Ammonia <=> ADP + Orthophosphate + CTP (R00571, EC 6.3.4.2). Catalysed by CTP synthase: CTPS2 (141939291), CTPS1 (141954790). Alternatively: ATP + UTP + L-Glutamine + H2O <=> ADP + Orthophosphate + CTP + L-Glutamate (R00573, EC 6.3.4.2). Catalysed by CTP synthase: CTPS2, CTPS1.
4. CTP <=> CDP. ATP + CDP <=> ADP + CTP (R00570, EC 2.7.4.6). Catalysed by nucleoside-diphosphate kinase: NME4.

Catecholamine biosynthesis, tyrosine => dopamine => noradrenaline => adrenaline (module M00042, complete in this genome)
1. L-Tyrosine <=> 3,4-Dihydroxy-L-phenylalanine. L-Tyrosine + Oxygen <=> 3,4-Dihydroxy-L-phenylalanine + H2O (R00731, EC 1.14.18.1). Catalysed by tyrosinase: TYR (141940275). Alternatively: Tetrahydrobiopterin + L-Tyrosine + Oxygen <=> 3,4-Dihydroxy-L-phenylalanine + Dihydrobiopterin + H2O (R01815, EC 1.14.16.2). Catalysed by tyrosine 3-monooxygenase: 141944165, TH (141950169).
